O-Glycan biosynthesis in an organism or community that the file does not name
Subsystem of BiGG (Jingyi-Cai/OptME), a genome-scale metabolic model of an organism or community that the file does not name. It holds 15 reactions.
The model file names no subsystems; reactions are grouped by the subsystem or pathway that their identifiers have in BiGG, VMH, KEGG or MetaCyc, so a group may be only a fragment of its pathway.

- Ser FSLASH Thr g + UDP-N-acetyl-D-galactosamine → Tn antigen g + H+ + UDP in the Golgi apparatus. GalNAc transferase, Golgi apparatus, no gene assigned.
- Tn antigen g + UDP-N-acetyl-D-glucosamine → Core3 g + H+ + UDP in the Golgi apparatus. Core 3 beta-GlcNAc-transferase, Golgi apparatus (EC 2.4.1.147), no gene assigned.
- Core3 g + UDP-N-acetyl-D-glucosamine → Core4 g + H+ + UDP in the Golgi apparatus. Core 4 beta6-GalNAc-transferase, Golgi apparatus (EC 2.4.1.148), no gene assigned.
- Tn antigen g + UDP-N-acetyl-D-galactosamine → Core7 g + H+ + UDP in the Golgi apparatus. Core 7 alpha-GalNAc-transferase, Golgi apparatus, no gene assigned.
- Tn antigen g + UDPgalactose → T antigen (core 1) + H+ + UDP in the Golgi apparatus. N-acetylgalactosamine 3-beta-galactosyltransferase, Golgi apparatus (EC 2.4.1.122), no gene assigned.
- T antigen (core 1) + UDP-N-acetyl-D-glucosamine → GlcNAc-alpha-1,4-Core 1 + H+ + UDP in the Golgi apparatus. Alpha 1,4-N-acetylglucosaminyltransferase, Golgi apparatus, no gene assigned.
- T antigen (core 1) + CMP-N-acetylneuraminate → CMP + H+ + ST antigen g in the Golgi apparatus. Beta-galactoside alpha-2,3-sialyltransferase (T antigen), no gene assigned.
- CMP-N-acetylneuraminate + ST antigen g → CMP + DsT antigen g + H+ in the Golgi apparatus. Alpha-N-acetylgalactosaminide alpha-2,6-sialyltransferase, no gene assigned.
- T antigen (core 1) + UDP-N-acetyl-D-glucosamine → Core2 g + H+ + UDP in the Golgi apparatus. Core 2 acetylglucosaminyltransferase, Golgi apparatus (EC 2.4.1.102), no gene assigned.
- Core2 g + UDP-N-acetyl-D-glucosamine → GlcNAc-alpha-1,4-Core 2 + H+ + UDP in the Golgi apparatus. Alpha 1,4-N-acetylglucosaminyltransferase, Golgi apparatus, no gene assigned.
- Tn antigen g + UDP-N-acetyl-D-galactosamine → Core5 g + H+ + UDP in the Golgi apparatus. Core 5 alpha-GalNAc-transferase, Golgi apparatus, no gene assigned.
- Tn antigen g + UDP-N-acetyl-D-glucosamine → Core6 g + H+ + UDP in the Golgi apparatus. Core 6 beta-GlcNAc-transferase A, Golgi apparatus, no gene assigned.
- Core6 g + UDPgalactose → F1alpha + H+ + UDP in the Golgi apparatus. N-acetylgalactosamine 4-beta-galactosyltransferase, Golgi apparatus, no gene assigned.
- Tn antigen g + UDPgalactose → Core8 g + H+ + UDP in the Golgi apparatus. N-acetylgalactosamine 3-alpha-galactosyltransferase, Golgi apparatus, no gene assigned.
- Tn antigen g + CMP-N-acetylneuraminate → CMP + H+ + STn antigen g in the Golgi apparatus. Alpha-N-acetylgalactosaminide alpha-2,6-sialyltransferase (EC 2.4.99.3), no gene assigned.